One subsystem of Lactobacillus bombicola strain R-53102 (Tjmoutinho/Lactobacillus), a genome-scale metabolic model of Lactobacillus bombicola: 11 reactions and 13 genes.
The model file names no subsystems; reactions are grouped by the subsystem or pathway that their identifiers have in BiGG, VMH, KEGG or MetaCyc, so a group may be only a fragment of its pathway.

1. ATP:D-ribose 5-phosphotransferase, EC 2.7.1.15
   ATP + D-Ribose <-> ADP + H+ + ribose-5-phosphate  (cytosol)
   Genes: 1505723_._3_._peg_._788

2. ATP:D-ribose-5-phosphate diphosphotransferase, EC 2.7.6.1
   ATP + ribose-5-phosphate <-> AMP + H+ + PRPP  (cytosol)
   Genes: 1505723_._3_._peg_._1640 or 1505723_._3_._peg_._818

3. Sedoheptulose-7-phosphate:D-glyceraldehyde-3-phosphate glycolaldehyde transferase, EC 2.2.1.1
   Glyceraldehyde3-phosphate + Sedoheptulose7-phosphate <-> ribose-5-phosphate + D-Xylulose5-phosphate  (cytosol)
   Genes: 1505723_._3_._peg_._805

4. D-Ribose 1,5-phosphomutase, EC 5.4.2.2, 5.4.2.7
   Ribose 1-phosphate <-> ribose-5-phosphate  (cytosol)
   Genes: 1505723_._3_._peg_._653

5. D-Ribulose-5-phosphate 3-epimerase, EC 5.1.3.1
   D-Ribulose5-phosphate <-> D-Xylulose5-phosphate  (cytosol)
   Genes: 1505723_._3_._peg_._1384 or 1505723_._3_._peg_._795

6. D-Xylulose 5-phosphate D-glyceraldehyde-3-phosphate-lyase (adding phosphate; acetyl-phosphate-forming), EC 4.1.2.22, 4.1.2.9
   Phosphate + D-Xylulose5-phosphate -> H2O + Glyceraldehyde3-phosphate + Acetylphosphate  (cytosol)
   Genes: 1505723_._3_._peg_._1227

7. ATP:2-dehydro-3-deoxy-D-gluconate 6-phosphotransferase, EC 2.7.1.178, 2.7.1.45
   ATP + 2-keto-3-deoxygluconate <-> ADP + H+ + 2-Keto-3-deoxy-6-phosphogluconate  (cytosol)
   Genes: 1505723_._3_._peg_._946 or 1505723_._3_._peg_._950

8. Deoxyribokinase, EC 2.7.1.15
   ADP + H+ + deoxyribose-5-phosphate <-> ATP + Thyminose  (cytosol)
   Genes: 1505723_._3_._peg_._788

9. beta-D-Glucose-6-phosphate:NADP+ 1-oxoreductase, EC 1.1.1.49
   NADP + beta-D-Glucose 6-phosphate <-> NADPH + H+ + 6-phospho-D-glucono-1-5-lactone  (cytosol)
   Genes: 1505723_._3_._peg_._1343

10. 6-Phospho-D-glucono-1,5-lactone lactonohydrolase, EC 3.1.1.31
   H2O + 6-phospho-D-glucono-1-5-lactone -> H+ + 6-Phospho-D-gluconate  (cytosol)
   Genes: 1505723_._3_._peg_._559

11. 6-Phospho-D-gluconate:NADP+ 2-oxidoreductase (decarboxylating), EC 1.1.1.351, 1.1.1.44
   NADP + 6-Phospho-D-gluconate -> NADPH + CO2 + D-Ribulose5-phosphate  (cytosol)
   Genes: 1505723_._3_._peg_._1148

Subsystem: Pentose phosphate pathway